One subsystem of AGORA 1.03 Rothia dentocariosa ATCC 17931, a genome-scale metabolic model of Rothia dentocariosa ATCC 17931: 12 reactions and 5 genes.

1. Maltodextrin glucosidase (dextrin)
   Dextrin + 5 H2O => 6 D-glucose  (cytosol)
   Genes: g.3274.peg.1668 or g.3274.peg.1945

2. beta-fructofuranosidase, EC 3.2.1.26
   H2O + Sucrose 6-phosphate => D-Fructose + D-Glucose 6-phosphate  (cytosol)
   Genes: g.3274.peg.1466

3. 3 phospho D glyceroyl phosphate alpha D glucose 1 phosphate 6 phosphotransferase
   3-Phospho-D-glyceroyl phosphate + D-Glucose 1-phosphate <=> 3-Phospho-D-glycerate + Alpha-D-Glucose 1,6-bisphosphate  (cytosol)
   Genes: g.3274.peg.1193

4. Isomaltose 6-alpha-D-glucanohydrolase
   H2O + Isomaltose, Brachiose => 2 D-glucose  (cytosol)
   Genes: g.3274.peg.1668 or g.3274.peg.1945

5. maltose-6-phosphate hydrolase
   H2O + Maltose 6-phosphate => D-Glucose 6-phosphate + D-glucose  (cytosol)

6. Maltodextrin glucosidase (maltoheptaose), EC 3.2.1.20
   H2O + maltoheptaose => D-glucose + Maltohexaose  (cytosol)
   Genes: g.3274.peg.1945 or g.3274.peg.1668

7. Maltodextrin glucosidase (maltohexaose), EC 3.2.1.20
   H2O + Maltohexaose => D-glucose + maltopentaose  (cytosol)
   Genes: g.3274.peg.1668 or g.3274.peg.1945

8. Maltodextrin glucosidase (maltopentaose), EC 3.2.1.20, 3.2.1.74
   H2O + maltopentaose => D-glucose + Maltotetraose  (cytosol)
   Genes: g.3274.peg.1668 or g.3274.peg.1945

9. Maltodextrin glucosidase (maltotetraose)
   H2O + Maltotetraose => D-glucose + maltotriose  (cytosol)
   Genes: g.3274.peg.1668 or g.3274.peg.1945

10. Maltodextrin Glucosidase (Maltotriose), EC 3.2.1.20
   H2O + maltotriose => D-glucose + Maltose  (cytosol)
   Genes: g.3274.peg.1945 or g.3274.peg.1668

11. Alpha-Glucosidase, EC 3.2.1.20
   H2O + Maltose => 2 D-glucose  (cytosol)
   Genes: g.3274.peg.1945 or g.3274.peg.1668

12. trehalose-6-phosphate hydrolase, EC 3.2.1.122, 3.2.1.93
   H2O + alpha,alpha-Trehalose 6-phosphate => D-Glucose 6-phosphate + D-glucose  (cytosol)
   Genes: g.3274.peg.202

Subsystem: Starch and sucrose metabolism